Pathway: Metabolic pathways - Citricoccus sp. SGAir0253 (part 1 of 4)
KEGG pathway cig01100
Organism: Citricoccus sp. SGAir0253 (Prokaryotes > Bacteria > Actinomycetota > Citricoccus)
Projected from a reference pathway through KEGG orthologs, so not all of it need apply to this organism.
Class: Pathway map

[Valine/isoleucine biosynthesis, pyruvate => valine / 2-oxobutanoate => isoleucine (module M00019, complete in this genome)]
Step 1: Pyruvate <=> (S)-2-Acetolactate. (S)-2-Acetolactate + CO2 <=> 2 Pyruvate (R00226, EC 2.2.1.6). Catalysed by acetolactate synthase I/II/III large subunit: E7744_09590, E7744_13830; acetolactate synthase I/III small subunit: ilvN (E7744_09585).
Step 2: (S)-2-Acetolactate <=> 3-Hydroxy-3-methyl-2-oxobutanoic acid (R05071, EC 1.1.1.86). Catalysed by ketol-acid reductoisomerase: ilvC (E7744_09580).
Step 3: 3-Hydroxy-3-methyl-2-oxobutanoic acid => (R)-2,3-Dihydroxy-3-methylbutanoate. (R)-2,3-Dihydroxy-3-methylbutanoate + NADP+ <=> 3-Hydroxy-3-methyl-2-oxobutanoic acid + NADPH + H+ (R04440, EC 1.1.1.86). Catalysed by ketol-acid reductoisomerase: ilvC.
Alternative to steps 2-3: (S)-2-Acetolactate => (R)-2,3-Dihydroxy-3-methylbutanoate. (R)-2,3-Dihydroxy-3-methylbutanoate + NADP+ <=> (S)-2-Acetolactate + NADPH + H+ (R04439, EC 1.1.1.86). Catalysed by ketol-acid reductoisomerase: ilvC.
Step 4: (R)-2,3-Dihydroxy-3-methylbutanoate <=> 3-Methyl-2-oxobutanoic acid. (R)-2,3-Dihydroxy-3-methylbutanoate <=> 3-Methyl-2-oxobutanoic acid + H2O (R04441, EC 4.2.1.9). Catalysed by dihydroxy-acid dehydratase: ilvD (E7744_09595).
Step 5: 3-Methyl-2-oxobutanoic acid <=> L-Valine. L-Valine + 2-Oxoglutarate <=> 3-Methyl-2-oxobutanoic acid + L-Glutamate (R01214, EC 2.6.1.42). Catalysed by branched-chain amino acid aminotransferase: E7744_09560.
Step 6: New starting compound: 2-Oxobutanoate <=> (S)-2-Aceto-2-hydroxybutanoate. Pyruvate + 2-Oxobutanoate <=> (S)-2-Aceto-2-hydroxybutanoate + CO2 (R08648, EC 2.2.1.6). Catalysed by acetolactate synthase I/II/III large subunit: E7744_09590, E7744_13830; acetolactate synthase I/III small subunit: ilvN.
Step 7: (S)-2-Aceto-2-hydroxybutanoate <=> (R)-3-Hydroxy-3-methyl-2-oxopentanoate (R05069, EC 1.1.1.86). Catalysed by ketol-acid reductoisomerase: ilvC.
Step 8: (R)-3-Hydroxy-3-methyl-2-oxopentanoate => (R)-2,3-Dihydroxy-3-methylpentanoate. (R)-2,3-Dihydroxy-3-methylpentanoate + NADP+ <=> (R)-3-Hydroxy-3-methyl-2-oxopentanoate + NADPH + H+ (R05068, EC 1.1.1.86). Catalysed by ketol-acid reductoisomerase: ilvC.
Step 9: (R)-2,3-Dihydroxy-3-methylpentanoate <=> (S)-3-Methyl-2-oxopentanoic acid. (R)-2,3-Dihydroxy-3-methylpentanoate <=> (S)-3-Methyl-2-oxopentanoic acid + H2O (R05070, EC 4.2.1.9). Catalysed by dihydroxy-acid dehydratase: ilvD.
Step 10: (S)-3-Methyl-2-oxopentanoic acid <=> L-Isoleucine. L-Isoleucine + 2-Oxoglutarate <=> (S)-3-Methyl-2-oxopentanoic acid + L-Glutamate (R02199, EC 2.6.1.42). Catalysed by branched-chain amino acid aminotransferase: E7744_09560.

[De novo purine biosynthesis, PRPP + glutamine => IMP (module M00048, complete in this genome)]
Step 1: 5-Phospho-alpha-D-ribose 1-diphosphate + L-Glutamine <=> 5-Phosphoribosylamine. 5-Phosphoribosylamine + Diphosphate + L-Glutamate <=> L-Glutamine + 5-Phospho-alpha-D-ribose 1-diphosphate + H2O (R01072, EC 2.4.2.14). Catalysed by amidophosphoribosyltransferase: E7744_03165.
Step 2: 5-Phosphoribosylamine <=> 5'-Phosphoribosylglycinamide. ATP + 5-Phosphoribosylamine + Glycine <=> ADP + Orthophosphate + 5'-Phosphoribosylglycinamide (R04144, EC 6.3.4.13). Catalysed by phosphoribosylamine---glycine ligase: purD (E7744_03190).
Step 3: 5'-Phosphoribosylglycinamide <=> 5'-Phosphoribosyl-N-formylglycinamide. 10-Formyltetrahydrofolate + 5'-Phosphoribosylglycinamide <=> Tetrahydrofolate + 5'-Phosphoribosyl-N-formylglycinamide (R04325, EC 2.1.2.2). Catalysed by phosphoribosylglycinamide formyltransferase 1: E7744_11735.
Step 4: 5'-Phosphoribosyl-N-formylglycinamide <=> 2-(Formamido)-N1-(5'-phosphoribosyl)acetamidine. ATP + 5'-Phosphoribosyl-N-formylglycinamide + L-Glutamine + H2O <=> ADP + Orthophosphate + 2-(Formamido)-N1-(5'-phosphoribosyl)acetamidine + L-Glutamate (R04463, EC 6.3.5.3). Catalysed by phosphoribosylformylglycinamidine synthase subunit PurS: purS (E7744_13505); phosphoribosylformylglycinamidine synthase subunit PurQ / glutaminase: purQ (E7744_13510); phosphoribosylformylglycinamidine synthase subunit PurL: purL (E7744_13515).
Step 5: 2-(Formamido)-N1-(5'-phosphoribosyl)acetamidine <=> Aminoimidazole ribotide. Reaction R04208. No gene is listed for this step.
Step 6: Aminoimidazole ribotide <=> 5-Carboxyamino-1-(5-phospho-D-ribosyl)imidazole. ATP + Aminoimidazole ribotide + HCO3- <=> ADP + Orthophosphate + 5-Carboxyamino-1-(5-phospho-D-ribosyl)imidazole (R07404, EC 6.3.4.18). Catalysed by 5-(carboxyamino)imidazole ribonucleotide synthase: E7744_11155.
Step 7: 5-Carboxyamino-1-(5-phospho-D-ribosyl)imidazole <=> 1-(5-Phospho-D-ribosyl)-5-amino-4-imidazolecarboxylate (R07405, EC 5.4.99.18). Catalysed by 5-(carboxyamino)imidazole ribonucleotide mutase: purE (E7744_11160).
Step 8: 1-(5-Phospho-D-ribosyl)-5-amino-4-imidazolecarboxylate <=> 1-(5'-Phosphoribosyl)-5-amino-4-(N-succinocarboxamide)-imidazole. Reaction R04591. No gene is listed for this step.
Step 9: 1-(5'-Phosphoribosyl)-5-amino-4-(N-succinocarboxamide)-imidazole <=> 1-(5'-Phosphoribosyl)-5-amino-4-imidazolecarboxamide. 1-(5'-Phosphoribosyl)-5-amino-4-(N-succinocarboxamide)-imidazole <=> Fumarate + 1-(5'-Phosphoribosyl)-5-amino-4-imidazolecarboxamide (R04559, EC 4.3.2.2). Catalysed by adenylosuccinate lyase: purB (E7744_01465).
Step 10: 1-(5'-Phosphoribosyl)-5-amino-4-imidazolecarboxamide <=> 1-(5'-Phosphoribosyl)-5-formamido-4-imidazolecarboxamide. 10-Formyltetrahydrofolate + 1-(5'-Phosphoribosyl)-5-amino-4-imidazolecarboxamide <=> Tetrahydrofolate + 1-(5'-Phosphoribosyl)-5-formamido-4-imidazolecarboxamide (R04560, EC 2.1.2.3). Catalysed by phosphoribosylaminoimidazolecarboxamide formyltransferase / IMP cyclohydrolase: purH (E7744_11645).
Step 11: 1-(5'-Phosphoribosyl)-5-formamido-4-imidazolecarboxamide <=> IMP. IMP + H2O <=> 1-(5'-Phosphoribosyl)-5-formamido-4-imidazolecarboxamide (R01127, EC 3.5.4.10). Catalysed by phosphoribosylaminoimidazolecarboxamide formyltransferase / IMP cyclohydrolase: purH.

[Deoxyribonucleotide biosynthesis, ADP/GDP/CDP/UDP => dATP/dGTP/dCTP/dUTP (module M00053, complete in this genome)]
Step 1: ADP <=> dADP. dADP + Thioredoxin disulfide + H2O <=> Thioredoxin + ADP (R02017, EC 1.17.4.1). Catalysed by ribonucleoside-diphosphate reductase alpha chain: nrdE (E7744_08420); ribonucleoside-diphosphate reductase beta chain: nrdF (E7744_08415).
Step 2: dADP <=> dATP. ATP + dADP <=> ADP + dATP (R01137, EC 2.7.4.6). Catalysed by nucleoside-diphosphate kinase: E7744_08875.
Step 3: New starting compound: GDP <=> dGDP. dGDP + Thioredoxin disulfide + H2O <=> GDP + Thioredoxin (R02019, EC 1.17.4.1). Catalysed by ribonucleoside-diphosphate reductase alpha chain: nrdE; ribonucleoside-diphosphate reductase beta chain: nrdF.
Step 4: dGDP <=> dGTP. ATP + dGDP <=> ADP + dGTP (R01857, EC 2.7.4.6). Catalysed by nucleoside-diphosphate kinase: E7744_08875.
Step 5: New starting compound: CDP <=> dCDP. dCDP + Thioredoxin disulfide + H2O <=> Thioredoxin + CDP (R02024, EC 1.17.4.1). Catalysed by ribonucleoside-diphosphate reductase alpha chain: nrdE; ribonucleoside-diphosphate reductase beta chain: nrdF.
Step 6: dCDP <=> dCTP. ATP + dCDP <=> ADP + dCTP (R02326, EC 2.7.4.6). Catalysed by nucleoside-diphosphate kinase: E7744_08875.
Step 7: New starting compound: UDP <=> dUDP. dUDP + Thioredoxin disulfide + H2O <=> Thioredoxin + UDP (R02018, EC 1.17.4.1). Catalysed by ribonucleoside-diphosphate reductase alpha chain: nrdE; ribonucleoside-diphosphate reductase beta chain: nrdF.
Step 8: dUDP <=> dUTP. ATP + dUDP <=> ADP + dUTP (R02331, EC 2.7.4.6). Catalysed by nucleoside-diphosphate kinase: E7744_08875.

[Benzoate degradation, benzoate => catechol / methylbenzoate => methylcatechol (module M00551, complete in this genome)]
Step 1: Benzoate <=> (1R,6S)-1,6-Dihydroxycyclohexa-2,4-diene-1-carboxylate. Benzoate + NADH + H+ + Oxygen <=> (1R,6S)-1,6-Dihydroxycyclohexa-2,4-diene-1-carboxylate + NAD+ (R05621, EC 1.14.12.10). Catalysed by benzoate/toluate 1,2-dioxygenase subunit alpha: benA (E7744_08345); benzoate/toluate 1,2-dioxygenase subunit beta: benB (E7744_08340); benzoate/toluate 1,2-dioxygenase reductase component: E7744_08335.
Step 2: (1R,6S)-1,6-Dihydroxycyclohexa-2,4-diene-1-carboxylate <=> Catechol. (1R,6S)-1,6-Dihydroxycyclohexa-2,4-diene-1-carboxylate + NAD+ <=> Catechol + NADH + CO2 + H+ (R00813, EC 1.3.1.25). Catalysed by dihydroxycyclohexadiene carboxylate dehydrogenase: E7744_08330.
Step 3: New starting compound: Toluate <=> cis-1,2-Dihydroxy-4-methylcyclohexa-3,5-diene-1-carboxylate. Toluate + Oxygen + NADH + H+ <=> cis-1,2-Dihydroxy-4-methylcyclohexa-3,5-diene-1-carboxylate + NAD+ (R05290, EC 1.14.12.-). Catalysed by benzoate/toluate 1,2-dioxygenase subunit alpha: benA; benzoate/toluate 1,2-dioxygenase subunit beta: benB; benzoate/toluate 1,2-dioxygenase reductase component: E7744_08335.
Step 4: cis-1,2-Dihydroxy-4-methylcyclohexa-3,5-diene-1-carboxylate <=> 4-Methylcatechol. cis-1,2-Dihydroxy-4-methylcyclohexa-3,5-diene-1-carboxylate + NAD+ <=> 4-Methylcatechol + CO2 + NADH + H+ (R05292, EC 1.3.1.67). Catalysed by dihydroxycyclohexadiene carboxylate dehydrogenase: E7744_08330.
Step 5: New starting compound: o-Toluate <=> 1,2-Dihydroxy-6-methylcyclohexa-3,5-dienecarboxylate. o-Toluate + Oxygen + NADH + H+ <=> 1,2-Dihydroxy-6-methylcyclohexa-3,5-dienecarboxylate + NAD+ (R05428, EC 1.14.12.-). Catalysed by benzoate/toluate 1,2-dioxygenase subunit alpha: benA; benzoate/toluate 1,2-dioxygenase subunit beta: benB; benzoate/toluate 1,2-dioxygenase reductase component: E7744_08335.
Step 6: 1,2-Dihydroxy-6-methylcyclohexa-3,5-dienecarboxylate <=> 2,3-Dihydroxytoluene. 1,2-Dihydroxy-6-methylcyclohexa-3,5-dienecarboxylate + NAD+ <=> 2,3-Dihydroxytoluene + NADH + CO2 + H+ (R05314, EC 1.3.1.68). Catalysed by dihydroxycyclohexadiene carboxylate dehydrogenase: E7744_08330.
Step 7: New starting compound: m-Methylbenzoate <=> 1,6-Dihydroxy-5-methylcyclohexa-2,4-dienecarboxylate. m-Methylbenzoate + NADH + Oxygen + H+ <=> 1,6-Dihydroxy-5-methylcyclohexa-2,4-dienecarboxylate + NAD+ (R05665, EC 1.14.12.-). Catalysed by benzoate/toluate 1,2-dioxygenase subunit alpha: benA; benzoate/toluate 1,2-dioxygenase subunit beta: benB; benzoate/toluate 1,2-dioxygenase reductase component: E7744_08335.
Step 8: 1,6-Dihydroxy-5-methylcyclohexa-2,4-dienecarboxylate <=> 2,3-Dihydroxytoluene. 1,6-Dihydroxy-5-methylcyclohexa-2,4-dienecarboxylate + NAD+ <=> 2,3-Dihydroxytoluene + CO2 + NADH + H+ (R05309, EC 1.3.1.-). Catalysed by dihydroxycyclohexadiene carboxylate dehydrogenase: E7744_08330.

[Citrate cycle, first carbon oxidation, oxaloacetate => 2-oxoglutarate (module M00010, complete in this genome)]
Step 1: Oxaloacetate + Acetyl-CoA <=> Citrate. Citrate + CoA <=> Acetyl-CoA + H2O + Oxaloacetate (R00351, EC 2.3.3.1). Catalysed by citrate synthase: E7744_05365.
Step 2: Citrate <=> Isocitrate. Citrate <=> cis-Aconitate + H2O (R01325, EC 4.2.1.3). Catalysed by aconitate hydratase: acnA (E7744_06565). Then: Isocitrate <=> cis-Aconitate + H2O (R01900, EC 4.2.1.3). Catalysed by aconitate hydratase: acnA. Alternatively: Citrate <=> Isocitrate (R01324, EC 4.2.1.3). Catalysed by aconitate hydratase: acnA.
Step 3: Isocitrate <=> 2-Oxoglutarate. Isocitrate + NADP+ <=> Oxalosuccinate + NADPH + H+ (R01899, EC 1.1.1.42). Catalysed by isocitrate dehydrogenase: E7744_11635. Then: Oxalosuccinate <=> 2-Oxoglutarate + CO2 (R00268, EC 1.1.1.42). Catalysed by isocitrate dehydrogenase: E7744_11635. Alternatively: Isocitrate + NADP+ <=> 2-Oxoglutarate + CO2 + NADPH + H+ (R00267, EC 1.1.1.42). Catalysed by isocitrate dehydrogenase: E7744_11635.

[Guanine ribonucleotide biosynthesis, IMP => GDP,GTP (module M00050, complete in this genome)]
Step 1: IMP <=> Xanthosine 5'-phosphate. IMP + NAD+ + H2O <=> Xanthosine 5'-phosphate + NADH + H+ (R01130, EC 1.1.1.205). Catalysed by IMP dehydrogenase: guaB (E7744_04780), E7744_04785.
Step 2: Xanthosine 5'-phosphate <=> GMP. ATP + Xanthosine 5'-phosphate + Ammonia <=> AMP + Diphosphate + GMP (R01230, EC 6.3.5.2). Catalysed by GMP synthase (glutamine-hydrolysing): guaA (E7744_04810). Alternatively: ATP + Xanthosine 5'-phosphate + L-Glutamine + H2O <=> AMP + Diphosphate + GMP + L-Glutamate (R01231, EC 6.3.5.2). Catalysed by GMP synthase (glutamine-hydrolysing): guaA.
Step 3: GMP <=> GDP. ATP + GMP <=> ADP + GDP (R00332, EC 2.7.4.8). Catalysed by guanylate kinase: E7744_06810.
Step 4: GDP <=> GTP. ATP + GDP <=> ADP + GTP (R00330, EC 2.7.4.6). Catalysed by nucleoside-diphosphate kinase: E7744_08875.

[Pyrimidine ribonucleotide biosynthesis, UMP => UDP/UTP,CDP/CTP (module M00052, complete in this genome)]
Step 1: UMP <=> UDP. ATP + UMP <=> ADP + UDP (R00158, EC 2.7.4.22). Catalysed by uridylate kinase: E7744_10540.
Step 2: UDP <=> UTP. ATP + UDP <=> ADP + UTP (R00156, EC 2.7.4.6). Catalysed by nucleoside-diphosphate kinase: E7744_08875.
Step 3: UTP <=> CTP. ATP + UTP + Ammonia <=> ADP + Orthophosphate + CTP (R00571, EC 6.3.4.2). Catalysed by CTP synthase: E7744_05975. Alternatively: ATP + UTP + L-Glutamine + H2O <=> ADP + Orthophosphate + CTP + L-Glutamate (R00573, EC 6.3.4.2). Catalysed by CTP synthase: E7744_05975.
Step 4: CTP <=> CDP. ATP + CDP <=> ADP + CTP (R00570, EC 2.7.4.6). Catalysed by nucleoside-diphosphate kinase: E7744_08875.

[Pentose phosphate pathway, non-oxidative phase, fructose-6P => ribose-5P (module M00007, complete in this genome)]
Step 1: D-Fructose 6-phosphate + D-Glyceraldehyde 3-phosphate <=> D-Erythrose 4-phosphate + D-Xylulose 5-phosphate (R01067, EC 2.2.1.1). Catalysed by transketolase: E7744_07915.
Step 2: D-Erythrose 4-phosphate + D-Fructose 6-phosphate <=> Sedoheptulose 7-phosphate + D-Glyceraldehyde 3-phosphate. Sedoheptulose 7-phosphate + D-Glyceraldehyde 3-phosphate <=> D-Erythrose 4-phosphate + D-Fructose 6-phosphate (R08575, EC 2.2.1.2). Catalysed by transaldolase: tal (E7744_07920).
Step 3: Sedoheptulose 7-phosphate + D-Glyceraldehyde 3-phosphate <=> D-Ribose 5-phosphate + D-Xylulose 5-phosphate (R01641, EC 2.2.1.1). Catalysed by transketolase: E7744_07915.
Step 4: D-Xylulose 5-phosphate <=> D-Ribulose 5-phosphate. D-Ribulose 5-phosphate <=> D-Xylulose 5-phosphate (R01529, EC 5.1.3.1). Catalysed by ribulose-phosphate 3-epimerase: rpe (E7744_08210).
Step 5: D-Ribulose 5-phosphate <=> D-Ribose 5-phosphate. D-Ribose 5-phosphate <=> D-Ribulose 5-phosphate (R01056, EC 5.3.1.6). Catalysed by ribose 5-phosphate isomerase B: E7744_08950.

[Adenine ribonucleotide biosynthesis, IMP => ADP,ATP (module M00049, complete in this genome)]
Step 1: IMP <=> N6-(1,2-Dicarboxyethyl)-AMP. GTP + IMP + L-Aspartate <=> GDP + Orthophosphate + N6-(1,2-Dicarboxyethyl)-AMP (R01135, EC 6.3.4.4). Catalysed by adenylosuccinate synthase: E7744_00930.
Step 2: N6-(1,2-Dicarboxyethyl)-AMP <=> AMP. N6-(1,2-Dicarboxyethyl)-AMP <=> Fumarate + AMP (R01083, EC 4.3.2.2). Catalysed by adenylosuccinate lyase: purB.
Step 3: AMP <=> ADP. ATP + AMP <=> 2 ADP (R00127, EC 2.7.4.3). Catalysed by adenylate kinase: E7744_04095.
Step 4: ADP <=> ATP. ATP + NDP <=> ADP + Nucleoside triphosphate (R00331, EC 2.7.4.6). Catalysed by nucleoside-diphosphate kinase: E7744_08875.

[UDP-GlcNAc biosynthesis, prokaryotes, Fru-6P => UDP-GlcNAc (module M00909, complete in this genome)]
Step 1: D-Fructose 6-phosphate <=> D-Glucosamine 6-phosphate. L-Glutamine + D-Fructose 6-phosphate <=> L-Glutamate + D-Glucosamine 6-phosphate (R00768, EC 2.6.1.16). Catalysed by glutamine---fructose-6-phosphate transaminase (isomerizing): glmS (E7744_04380).
Step 2: D-Glucosamine 6-phosphate <=> alpha-D-Glucosamine 1-phosphate. alpha-D-Glucosamine 1-phosphate <=> D-Glucosamine 6-phosphate (R02060, EC 5.4.2.10). Catalysed by phosphoglucosamine mutase: E7744_04305.
Step 3: alpha-D-Glucosamine 1-phosphate <=> N-Acetyl-alpha-D-glucosamine 1-phosphate. Acetyl-CoA + alpha-D-Glucosamine 1-phosphate <=> CoA + N-Acetyl-alpha-D-glucosamine 1-phosphate (R05332, EC 2.3.1.157). Catalysed by bifunctional UDP-N-acetylglucosamine pyrophosphorylase / glucosamine-1-phosphate N-acetyltransferase: glmU (E7744_10985).
Step 4: N-Acetyl-alpha-D-glucosamine 1-phosphate <=> UDP-N-acetyl-alpha-D-glucosamine. UTP + N-Acetyl-alpha-D-glucosamine 1-phosphate <=> Diphosphate + UDP-N-acetyl-alpha-D-glucosamine (R00416, EC 2.7.7.23). Catalysed by bifunctional UDP-N-acetylglucosamine pyrophosphorylase / glucosamine-1-phosphate N-acetyltransferase: glmU.

[Dissimilatory nitrate reduction, nitrate => ammonia (module M00530, complete in this genome)]
Step 1: Nitrate <=> Nitrite. Nitrite + Acceptor + H2O <=> Nitrate + Reduced acceptor (R00798, EC 1.7.99.-). Catalysed by nitrate reductase / nitrite oxidoreductase, alpha subunit: E7744_10365; nitrate reductase / nitrite oxidoreductase, beta subunit: narH (E7744_10360); nitrate reductase gamma subunit: narI (E7744_10350). Alternatively: Nitrate + Hydroquinone <=> Nitrite + Quinone + H2O (R09497, EC 1.7.5.1). Catalysed by nitrate reductase / nitrite oxidoreductase, alpha subunit: E7744_10365; nitrate reductase / nitrite oxidoreductase, beta subunit: narH; nitrate reductase gamma subunit: narI.
Step 2: Nitrite <=> Ammonia. Ammonia + 3 NAD+ + 2 H2O <=> Nitrite + 3 NADH + 3 H+ (R00787, EC 1.7.1.15). Catalysed by nitrite reductase (NADH) small subunit: nirD (E7744_03740).

[Arginine biosynthesis, ornithine => arginine (module M00844, complete in this genome)]
Step 1: Carbamoyl phosphate + L-Ornithine <=> L-Citrulline. Carbamoyl phosphate + L-Ornithine <=> Orthophosphate + L-Citrulline (R01398, EC 2.1.3.3). Catalysed by ornithine carbamoyltransferase: argF (E7744_05880).
Step 2: L-Citrulline + L-Aspartate <=> N-(L-Arginino)succinate. ATP + L-Citrulline + L-Aspartate <=> AMP + Diphosphate + N-(L-Arginino)succinate (R01954, EC 6.3.4.5). Catalysed by argininosuccinate synthase: E7744_05905.
Step 3: N-(L-Arginino)succinate <=> L-Arginine + Fumarate. N-(L-Arginino)succinate <=> Fumarate + L-Arginine (R01086, EC 4.3.2.1). Catalysed by argininosuccinate lyase: argH (E7744_05910).

[Cysteine biosynthesis, serine => cysteine (module M00021, complete in this genome)]
Step 1: L-Serine <=> O-Acetyl-L-serine. L-Serine + Acetyl-CoA <=> O-Acetyl-L-serine + CoA (R00586, EC 2.3.1.30). Catalysed by serine O-acetyltransferase: cysE (E7744_09175).
Step 2: O-Acetyl-L-serine + Hydrogen sulfide <=> L-Cysteine. O-Acetyl-L-serine + Hydrogen sulfide <=> L-Cysteine + Acetate (R00897, EC 2.5.1.47). Catalysed by cysteine synthase: cysK (E7744_09170).

[UDP-ManNAcA biosynthesis, UDP-GlcNAc => UDP-ManNAcA (module M01014, complete in this genome)]
Step 1: UDP-N-acetyl-alpha-D-glucosamine <=> UDP-N-acetyl-D-mannosamine (R00420, EC 5.1.3.14). Catalysed by UDP-N-acetylglucosamine 2-epimerase (non-hydrolysing): E7744_09355.
Step 2: UDP-N-acetyl-D-mannosamine <=> UDP-N-acetyl-D-mannosaminouronate. UDP-N-acetyl-D-mannosamine + 2 NAD+ + H2O <=> UDP-N-acetyl-D-mannosaminouronate + 2 NADH + 2 H+ (R03317, EC 1.1.1.336). Catalysed by UDP-N-acetyl-D-mannosaminuronic acid dehydrogenase: wecC (E7744_09405).

[Pentose phosphate pathway (Pentose phosphate cycle) (module M00004, partly present)]
Step 1: beta-D-Glucose 6-phosphate <=> D-Glucono-1,5-lactone 6-phosphate. beta-D-Glucose 6-phosphate + NADP+ <=> D-Glucono-1,5-lactone 6-phosphate + NADPH + H+ (R02736, EC 1.1.1.363, 1.1.1.49). Catalysed by glucose-6-phosphate 1-dehydrogenase: E7744_07930. Alternatively: beta-D-Glucose 6-phosphate + NAD+ <=> D-Glucono-1,5-lactone 6-phosphate + NADH + H+ (R10907, EC 1.1.1.363). Catalysed by glucose-6-phosphate 1-dehydrogenase: E7744_07930.
Step 2: D-Glucono-1,5-lactone 6-phosphate <=> 6-Phospho-D-gluconate. Reaction R02035. No gene is listed for this step.
Step 3: 6-Phospho-D-gluconate <=> D-Ribulose 5-phosphate. 6-Phospho-D-gluconate + NADP+ <=> D-Ribulose 5-phosphate + CO2 + NADPH + H+ (R01528, EC 1.1.1.44). Catalysed by 6-phosphogluconate dehydrogenase: gndA (E7744_09185). Alternatively: 6-Phospho-D-gluconate + NAD+ <=> D-Ribulose 5-phosphate + CO2 + NADH + H+ (R10221, EC 1.1.1.343). Catalysed by 6-phosphogluconate dehydrogenase: gndA.
Step 4: D-Ribulose 5-phosphate <=> D-Xylulose 5-phosphate. Reaction R01529 (rpe), as in step 4 of module M00007.
Step 5: From the product of step 3: D-Ribulose 5-phosphate <=> D-Ribose 5-phosphate. Reaction R01056 (E7744_08950), as in step 5 of module M00007.
Step 6: D-Ribose 5-phosphate + D-Xylulose 5-phosphate <=> Sedoheptulose 7-phosphate + D-Glyceraldehyde 3-phosphate. Reaction R01641 (E7744_07915), as in step 3 of module M00007.
Step 7: Sedoheptulose 7-phosphate + D-Glyceraldehyde 3-phosphate <=> D-Erythrose 4-phosphate + D-Fructose 6-phosphate. Reaction R08575 (tal), as in step 2 of module M00007.
Step 8: D-Erythrose 4-phosphate + D-Xylulose 5-phosphate <=> D-Fructose 6-phosphate + D-Glyceraldehyde 3-phosphate. Reaction R01067 (E7744_07915), as in step 1 of module M00007.
Step 9: D-Fructose 6-phosphate <=> alpha-D-Glucose 6-phosphate. alpha-D-Glucose 6-phosphate <=> D-Fructose 6-phosphate (R13199, EC 5.3.1.9). Catalysed by glucose-6-phosphate isomerase: E7744_07925.
Step 10: alpha-D-Glucose 6-phosphate <=> beta-D-Glucose 6-phosphate (R02739, EC 5.3.1.9). Catalysed by glucose-6-phosphate isomerase: E7744_07925.

[Citrate cycle (TCA cycle, Krebs cycle) (module M00009, partly present)]
Step 1: Acetyl-CoA + Oxaloacetate <=> Citrate. Reaction R00351 (E7744_05365), as in step 1 of module M00010.
Step 2: Citrate <=> Isocitrate. Reaction R01325 (acnA), as in step 2 of module M00010. Then: Reaction R01900 (acnA), as in step 2 of module M00010. Alternatively: Reaction R01324 (acnA), as in step 2 of module M00010.
Step 3: Isocitrate <=> 2-Oxoglutarate. Reaction R01899 (E7744_11635), as in step 3 of module M00010. Then: Reaction R00268 (E7744_11635), as in step 3 of module M00010. Alternatively: Reaction R00267 (E7744_11635), as in step 3 of module M00010.
Step 4: 2-Oxoglutarate + Enzyme N6-(lipoyl)lysine => [Dihydrolipoyllysine-residue succinyltransferase] S-succinyldihydrolipoyllysine. 2-Oxoglutarate + Thiamin diphosphate <=> 3-Carboxy-1-hydroxypropyl-ThPP + CO2 (R00621, EC 1.2.4.2). Catalysed by multifunctional 2-oxoglutarate metabolism enzyme: E7744_09960. Then: 3-Carboxy-1-hydroxypropyl-ThPP + Enzyme N6-(lipoyl)lysine <=> [Dihydrolipoyllysine-residue succinyltransferase] S-succinyldihydrolipoyllysine + Thiamin diphosphate (R03316, EC 1.2.4.2). Catalysed by multifunctional 2-oxoglutarate metabolism enzyme: E7744_09960. Alternatively: 2-Oxoglutarate + Enzyme N6-(lipoyl)lysine <=> [Dihydrolipoyllysine-residue succinyltransferase] S-succinyldihydrolipoyllysine + CO2 (R01700, EC 1.2.4.2). Catalysed by multifunctional 2-oxoglutarate metabolism enzyme: E7744_09960.
Step 5: [Dihydrolipoyllysine-residue succinyltransferase] S-succinyldihydrolipoyllysine => Succinyl-CoA + Enzyme N6-(dihydrolipoyl)lysine. Succinyl-CoA + Enzyme N6-(dihydrolipoyl)lysine <=> CoA + [Dihydrolipoyllysine-residue succinyltransferase] S-succinyldihydrolipoyllysine (R02570, EC 2.3.1.61). Catalysed by multifunctional 2-oxoglutarate metabolism enzyme: E7744_09960.
Step 6: Enzyme N6-(dihydrolipoyl)lysine <=> Enzyme N6-(lipoyl)lysine. Enzyme N6-(dihydrolipoyl)lysine + NAD+ <=> Enzyme N6-(lipoyl)lysine + NADH + H+ (R07618, EC 1.8.1.4). Catalysed by dihydrolipoyl dehydrogenase: lpdA (E7744_06410).
Step 7: Succinyl-CoA <=> Succinate. ATP + Succinate + CoA <=> ADP + Orthophosphate + Succinyl-CoA (R00405, EC 6.2.1.5). Catalysed by succinyl-CoA synthetase alpha subunit: sucD (E7744_11845); succinyl-CoA synthetase beta subunit: sucC (E7744_11850).
Step 8: Succinate <=> Fumarate. Quinone + Succinate <=> Hydroquinone + Fumarate (R02164, EC 1.3.5.1). Catalysed by succinate dehydrogenase flavoprotein subunit: E7744_11475; succinate dehydrogenase iron-sulfur subunit: E7744_11480; succinate dehydrogenase membrane anchor subunit: E7744_11470.
Step 9: Fumarate <=> (S)-Malate. (S)-Malate <=> Fumarate + H2O (R01082, EC 4.2.1.2). Catalysed by fumarate hydratase, class II: E7744_11210.
Step 10: (S)-Malate <=> Oxaloacetate. Reaction R00342 or R00361. No gene is listed for this step.

[Reductive pentose phosphate cycle (Calvin cycle) (module M00165, partly present)]
Step 1: CO2 + D-Ribulose 1,5-bisphosphate <=> 3-Phospho-D-glycerate. Reaction R00024. No gene is listed for this step.
Step 2: 3-Phospho-D-glycerate <=> 3-Phospho-D-glyceroyl phosphate. ATP + 3-Phospho-D-glycerate <=> ADP + 3-Phospho-D-glyceroyl phosphate (R01512, EC 2.7.2.3). Catalysed by phosphoglycerate kinase: E7744_07955.
Step 3: 3-Phospho-D-glyceroyl phosphate <=> D-Glyceraldehyde 3-phosphate. D-Glyceraldehyde 3-phosphate + Orthophosphate + NAD+ <=> 3-Phospho-D-glyceroyl phosphate + NADH + H+ (R01061, EC 1.2.1.12). Catalysed by glyceraldehyde 3-phosphate dehydrogenase (phosphorylating): E7744_09125.
Step 4: D-Glyceraldehyde 3-phosphate <=> Glycerone phosphate. Reaction R01015. No gene is listed for this step.
Step 5: D-Glyceraldehyde 3-phosphate + Glycerone phosphate <=> D-Fructose 1,6-bisphosphate. D-Fructose 1,6-bisphosphate <=> Glycerone phosphate + D-Glyceraldehyde 3-phosphate (R01068, EC 4.1.2.13). Catalysed by fructose-bisphosphate aldolase, class II: fbaA (E7744_00675).
Step 6: D-Fructose 1,6-bisphosphate <=> D-Fructose 6-phosphate. D-Fructose 1,6-bisphosphate + H2O <=> D-Fructose 6-phosphate + Orthophosphate (R00762, EC 3.1.3.11). Catalysed by fructose-1,6-bisphosphatase II: glpX (E7744_11175).
Step 7: D-Fructose 6-phosphate + D-Glyceraldehyde 3-phosphate <=> D-Erythrose 4-phosphate + D-Xylulose 5-phosphate. Reaction R01067 (E7744_07915), as in step 1 of module M00007.
Step 8: D-Erythrose 4-phosphate + Glycerone phosphate <=> Sedoheptulose 1,7-bisphosphate. Sedoheptulose 1,7-bisphosphate <=> Glycerone phosphate + D-Erythrose 4-phosphate (R01829, EC 4.1.2.13). Catalysed by fructose-bisphosphate aldolase, class II: fbaA.
Step 9: From the product of step 7: D-Erythrose 4-phosphate + D-Fructose 6-phosphate <=> Sedoheptulose 7-phosphate + D-Glyceraldehyde 3-phosphate. Reaction R08575 (tal), as in step 2 of module M00007.
Step 10: From the product of step 8: Sedoheptulose 1,7-bisphosphate <=> Sedoheptulose 7-phosphate. Reaction R01845. No gene is listed for this step.
Step 11: Sedoheptulose 7-phosphate + D-Glyceraldehyde 3-phosphate <=> D-Ribose 5-phosphate + D-Xylulose 5-phosphate. Reaction R01641 (E7744_07915), as in step 3 of module M00007.
Step 12: D-Ribose 5-phosphate <=> D-Ribulose 5-phosphate. Reaction R01056 (E7744_08950), as in step 5 of module M00007.
Step 13: From the product of step 11: D-Xylulose 5-phosphate <=> D-Ribulose 5-phosphate. Reaction R01529 (rpe), as in step 4 of module M00007.
Step 14: D-Ribulose 5-phosphate <=> D-Ribulose 1,5-bisphosphate. Reaction R01523. No gene is listed for this step.

[Histidine biosynthesis, PRPP => histidine (module M00026, partly present)]
Step 1: 5-Phospho-alpha-D-ribose 1-diphosphate <=> 1-(5-Phospho-D-ribosyl)-ATP. 1-(5-Phospho-D-ribosyl)-ATP + Diphosphate <=> ATP + 5-Phospho-alpha-D-ribose 1-diphosphate (R01071, EC 2.4.2.17). Catalysed by ATP phosphoribosyltransferase: E7744_08175.
Step 2: 1-(5-Phospho-D-ribosyl)-ATP <=> Phosphoribosyl-AMP. 1-(5-Phospho-D-ribosyl)-ATP + H2O <=> Phosphoribosyl-AMP + Diphosphate (R04035, EC 3.6.1.31). Catalysed by phosphoribosyl-ATP pyrophosphohydrolase: E7744_08180.
Step 3: Phosphoribosyl-AMP <=> 5-(5-Phospho-D-ribosylaminoformimino)-1-(5-phosphoribosyl)-imidazole-4-carboxamide. Reaction R04037. No gene is listed for this step.
Step 4: 5-(5-Phospho-D-ribosylaminoformimino)-1-(5-phosphoribosyl)-imidazole-4-carboxamide <=> N-(5'-Phospho-D-1'-ribulosylformimino)-5-amino-1-(5''-phospho-D-ribosyl)-4-imidazolecarboxamide (R04640, EC 5.3.1.16). Catalysed by phosphoribosyl isomerase A: priA (E7744_10200).
Step 5: N-(5'-Phospho-D-1'-ribulosylformimino)-5-amino-1-(5''-phospho-D-ribosyl)-4-imidazolecarboxamide <=> D-erythro-1-(Imidazol-4-yl)glycerol 3-phosphate. N-(5'-Phospho-D-1'-ribulosylformimino)-5-amino-1-(5''-phospho-D-ribosyl)-4-imidazolecarboxamide + L-Glutamine <=> D-erythro-1-(Imidazol-4-yl)glycerol 3-phosphate + 1-(5'-Phosphoribosyl)-5-amino-4-imidazolecarboxamide + L-Glutamate (R04558, EC 4.3.2.10). Catalysed by imidazole glycerol-phosphate synthase subunit HisF: hisF (E7744_08170); imidazole glycerol-phosphate synthase subunit HisH: hisH (E7744_10205).
Step 6: D-erythro-1-(Imidazol-4-yl)glycerol 3-phosphate <=> 3-(Imidazol-4-yl)-2-oxopropyl phosphate. D-erythro-1-(Imidazol-4-yl)glycerol 3-phosphate <=> 3-(Imidazol-4-yl)-2-oxopropyl phosphate + H2O (R03457, EC 4.2.1.19). Catalysed by imidazoleglycerol-phosphate dehydratase: hisB (E7744_10210).
Step 7: 3-(Imidazol-4-yl)-2-oxopropyl phosphate <=> L-Histidinol phosphate. L-Histidinol phosphate + 2-Oxoglutarate <=> 3-(Imidazol-4-yl)-2-oxopropyl phosphate + L-Glutamate (R03243, EC 2.6.1.9). Catalysed by histidinol-phosphate aminotransferase: E7744_10230.
Step 8: L-Histidinol phosphate <=> L-Histidinol. L-Histidinol phosphate + H2O <=> L-Histidinol + Orthophosphate (R03013, EC 3.1.3.15). Catalysed by histidinol-phosphatase: hisN (E7744_09990).
Step 9: L-Histidinol <=> L-Histidinal. L-Histidinol + NAD+ <=> L-Histidinal + NADH + H+ (R03012, EC 1.1.1.23). Catalysed by histidinol dehydrogenase: hisD (E7744_02575).
Step 10: L-Histidinal <=> L-Histidine. L-Histidinal + H2O + NAD+ <=> L-Histidine + NADH + H+ (R01163, EC 1.1.1.23). Catalysed by histidinol dehydrogenase: hisD.

[Gluconeogenesis, oxaloacetate => fructose-6P (module M00003, partly present)]
Step 1: Oxaloacetate <=> Phosphoenolpyruvate. GTP + Oxaloacetate <=> GDP + Phosphoenolpyruvate + CO2 (R00431, EC 4.1.1.32). Catalysed by phosphoenolpyruvate carboxykinase (GTP): E7744_12355. Alternatively: ITP + Oxaloacetate <=> IDP + Phosphoenolpyruvate + CO2 (R00726, EC 4.1.1.32). Catalysed by phosphoenolpyruvate carboxykinase (GTP): E7744_12355.
Step 2: Phosphoenolpyruvate <=> 2-Phospho-D-glycerate. 2-Phospho-D-glycerate <=> Phosphoenolpyruvate + H2O (R00658, EC 4.2.1.11). Catalysed by enolase 1/2/3: E7744_07050, E7744_11405.
Step 3: 2-Phospho-D-glycerate <=> 3-Phospho-D-glycerate (R01518, EC 5.4.2.11). Catalysed by 2,3-bisphosphoglycerate-dependent phosphoglycerate mutase: E7744_12225.
Step 4: 3-Phospho-D-glycerate <=> 3-Phospho-D-glyceroyl phosphate. Reaction R01512 (E7744_07955), as in step 2 of module M00165.
Step 5: 3-Phospho-D-glyceroyl phosphate <=> D-Glyceraldehyde 3-phosphate. Reaction R01061 (E7744_09125), as in step 3 of module M00165.
Step 6: D-Glyceraldehyde 3-phosphate <=> Glycerone phosphate. Reaction R01015. No gene is listed for this step.
Step 7: Glycerone phosphate + D-Glyceraldehyde 3-phosphate <=> D-Fructose 1,6-bisphosphate. Reaction R01068 (fbaA), as in step 5 of module M00165.
Step 8: D-Fructose 1,6-bisphosphate <=> D-Fructose 6-phosphate. Reaction R00762 (glpX), as in step 6 of module M00165.

[Glycolysis (Embden-Meyerhof pathway), glucose => pyruvate (module M00001, partly present)]
Step 1: alpha-D-Glucose <=> alpha-D-Glucose 6-phosphate. Reaction R01786 or R02189 or R09085. No gene is listed for this step.
Step 2: alpha-D-Glucose 6-phosphate <=> D-Fructose 6-phosphate. Reaction R13199 (E7744_07925), as in step 9 of module M00004.
Step 3: D-Fructose 6-phosphate <=> D-Fructose 1,6-bisphosphate. ATP + D-Fructose 6-phosphate <=> ADP + D-Fructose 1,6-bisphosphate (R00756, EC 2.7.1.11). Catalysed by ATP-dependent phosphofructokinase / diphosphate-dependent phosphofructokinase: E7744_03835.
Step 4: D-Fructose 1,6-bisphosphate <=> Glycerone phosphate + D-Glyceraldehyde 3-phosphate. Reaction R01068 (fbaA), as in step 5 of module M00165.
Step 5: Glycerone phosphate <=> D-Glyceraldehyde 3-phosphate. Reaction R01015. No gene is listed for this step.
Step 6: D-Glyceraldehyde 3-phosphate <=> 3-Phospho-D-glyceroyl phosphate. Reaction R01061 (E7744_09125), as in step 3 of module M00165.
